Pathway: Steroid degradation - Microbulbifer sp. SH-1
KEGG pathway micl00984
Organism: Microbulbifer sp. SH-1 (Prokaryotes > Bacteria > other Gammaproteobacteria > Microbulbifer)
Derived from the reference map by orthology, which does not show that the pathway is active here.
Only part of this genome's gene assignments is listed here.
Class: Metabolism > Xenobiotics biodegradation and metabolism

## Reactions
* 3-[(3aS,4S,5R,7aS)-5-Hydroxy-7a-methyl-1-oxooctahydro-1H-inden-4-yl]-3-oxopropanoyl-CoA => Acetyl-CoA + (3aS,4S,5R,7aS)-5-Hydroxy-7a-methyl-1-oxooctahydro-1H-indene-4-carboxyl-CoA. 3-[(3aS,4S,5R,7aS)-5-Hydroxy-7a-methyl-1-oxooctahydro-1H-inden-4-yl]-3-oxopropanoyl-CoA + CoA <=> (3aS,4S,5R,7aS)-5-Hydroxy-7a-methyl-1-oxooctahydro-1H-indene-4-carboxyl-CoA + Acetyl-CoA (R13479, EC 2.3.1.16). Catalysed by acetyl-CoA acyltransferase: GNX18_07110.
* 9-Carboxy-6-methyl-3,7-dioxononanoyl-CoA => Acetyl-CoA + 7-Carboxy-4-methyl-5-oxoheptanoyl-CoA. 9-Carboxy-6-methyl-3,7-dioxononanoyl-CoA + CoA <=> 7-Carboxy-4-methyl-5-oxoheptanoyl-CoA + Acetyl-CoA (R13483, EC 2.3.1.16). Catalysed by acetyl-CoA acyltransferase: GNX18_07110.
* 3,24-Dioxocholest-4-en-26-oyl-CoA => Propanoyl-CoA + 3-Oxochol-4-en-24-oyl-CoA. 3,24-Dioxocholest-4-en-26-oyl-CoA + CoA <=> 3-Oxochol-4-en-24-oyl-CoA + Propanoyl-CoA (R13467, EC 2.3.1.16). Catalysed by acetyl-CoA acyltransferase: GNX18_07110.
* 3,22-Dioxochol-4-en-24-oyl-CoA => Acetyl-CoA + 3-Oxopregnene-20-carboxyl-CoA. 3,22-Dioxochol-4-en-24-oyl-CoA + CoA <=> 3-Oxopregnene-20-carboxyl-CoA + Acetyl-CoA (R13471, EC 2.3.1.16). Catalysed by acetyl-CoA acyltransferase: GNX18_07110.
